L-glutamine biosynthesis III in an organism or community that the file does not name
Subsystem of HS (PaulineGHG/aucomana), a genome-scale metabolic model of an organism or community that the file does not name. It holds 5 reactions and 7 genes.

1. phosphoenolpyruvate carboxylase (PEPCARBOX-RXN)
   phosphoenolpyruvate + hydrogencarbonate => phosphate + oxaloacetate  (cytosol)
   Genes: CP000802_1_4189

2. citrate (Si)-synthase (CITSYN-RXN)
   acetyl-CoA + H2O + oxaloacetate => citrate + CoA + H+  (cytosol)
   Genes: (CP000802_1_0398) or (CP000802_1_0766)

3. aconitate hydratase 1 (ACONITATEDEHYDR-RXN)
   citrate <=> cis-aconitate + H2O  (cytosol)
   Genes: (CP000802_1_0122) or (CP000802_1_1380) or (CP000802_1_0822)

4. cis-aconitate hydratase (ACONITATEHYDR-RXN)
   cis-aconitate + H2O <=> D-threo-isocitrate  (cytosol)
   Genes: (CP000802_1_0122) or (CP000802_1_1380) or (CP000802_1_0822)

5. isocitrate dehydrogenase, NADP-dependent (ISOCITDEH-RXN)
   D-threo-isocitrate + NADP+ <=> 2-oxoglutarate + CO2 + NADPH  (cytosol)
   Genes: CP000802_1_1251

Genes: CP000802_1_0122, CP000802_1_1380, CP000802_1_0822, CP000802_1_0398, CP000802_1_0766, CP000802_1_1251, CP000802_1_4189